Ubiquinone and other terpenoid-quinone biosynthesis in [Clostridium] innocuum
Subsystem of 1522.0 (lanl/friendlyNets), a genome-scale metabolic model of [Clostridium] innocuum. It holds 11 reactions and 8 genes.
The model file names no subsystems; reactions are grouped by the subsystem or pathway that their identifiers have in BiGG, VMH, KEGG or MetaCyc, so a group may be only a fragment of its pathway.

1. L-Tyrosine:2-oxoglutarate aminotransferase (rxn00527_c0), EC 2.6.1.1, 2.6.1.5, 2.6.1.57
   2-Oxoglutarate + L-Tyrosine ⇌ L-Glutamate + p-hydroxyphenylpyruvate  (cytosol)
   Genes: QQR24476.1 or QQR25833.1 or QQR26748.1 or QQR28024.1 or QQR24476.1 or QQR26691.1 or QQR27932.1 or QQR27330.1 or QQR27368.1 or QQR24476.1

2. chorismate pyruvate-lyase (4-hydroxybenzoate-forming) (rxn00966_c0), EC 4.1.3.40
   Chorismate → 4-Hydroxybenzoate + Pyruvate  (cytosol)

3. all-trans-octaprenyl-diphosphate:4-hydroxybenzoate 3-octaprenyltransferase (rxn03893_c0), EC 2.5.1.-, 2.5.1.39
   4-Hydroxybenzoate + Farnesylfarnesylgeraniol → 3-Octaprenyl-4-hydroxybenzoate + PPi + H+  (cytosol)

4. Chorismate hydroxymutase (rxn01258_c0), EC 5.4.4.2, 5.4.99.6
   Chorismate → Isochorismate  (cytosol)

5. 2-succinyl-5-enolpyruvyl-6-hydroxy-3-cyclohexene-1-carboxylate synthase (rxn11702_c0), EC 2.2.1.9
   2-Oxoglutarate + H+ + Isochorismate → CO2 + 2-Succinyl-5-enolpyruvyl-6-hydroxy-3-cyclohexene-1-carboxylate  (cytosol)

6. 2-succinyl-6-hydroxy-2,4-cyclohexadiene-1-carboxylate synthase (rxn11703_c0), EC 4.2.99.20
   2-Succinyl-5-enolpyruvyl-6-hydroxy-3-cyclohexene-1-carboxylate → SHCHC + Pyruvate  (cytosol)

7. (1R,6R)-6-hydroxy-2-succinylcyclohexa-2,4-diene-1-carboxylate hydrolyase (2-succinylbenzoate-forming) (rxn02832_c0), EC 4.2.1.113
   SHCHC → H2O + Succinylbenzoate  (cytosol)

8. O-Succinylbenzoate:CoA ligase (AMP-forming) (rxn02831_c0), EC 6.2.1.26
   Succinylbenzoate + ATP + CoA → PPi + AMP + H+ + Succinylbenzoyl-CoA  (cytosol)

9. rxn03396 (rxn03396_c0), EC 1.14.13.-
   2-Octaprenyl-6-methoxyphenol + NADPH + O2 → H2O + NADP + H+ + 2-Octaprenyl-6-methoxy-1,4-benzoquinone  (cytosol)

10. rxn03397_c0, EC 2.1.1.201
   2-Octaprenyl-6-methoxy-1,4-benzoquinone + S-Adenosyl-L-methionine → 2-Octaprenyl-3-methyl-6-methoxy-1,4-benzoquinone + S-Adenosyl-homocysteine + H+  (cytosol)

11. 2-Octaprenyl-3-methyl-6-methoxy-1,4-benzoquinone ,NADPH2:oxygen oxidoreductase (rxn04139_c0), EC 1.14.13.-
   NADPH + O2 + H+ + 2-Octaprenyl-3-methyl-6-methoxy-1,4-benzoquinone → 2-Octaprenyl-3-methyl-5-hydroxy-6-methoxy-1,4-benzoquinone + H2O + NADP  (cytosol)